One subsystem of Path2Models BMID000000142147, a genome-scale metabolic model of Mycoplasma bovis HB0801: 10 reactions and 13 genes.
The model assigns no subsystems; reactions are grouped by the KEGG pathway of their KEGG reaction, so a group may be only a fragment of its pathway. Arrows are two-way because the pipeline did not curate directions.

1. D-fructose-1,6-bisphosphate D-glyceraldehyde-3-phosphate-lyase (glycerone-phosphate-forming), EC 4.1.2.13
   D-fructofuranose 1,6-bisphosphate(4-) ⇌ D-glyceraldehyde 3-phosphate + glycerone phosphate  (intracellular)
   Genes: Mbov_0086

2. 2-Phospho-D-glycerate 2,3-phosphomutase, EC 5.4.2.1, 5.4.2.4
   3-phospho-D-glycerate ⇌ 2-phospho-D-glycerate  (intracellular)
   Genes: Mbov_0776

3. 2-phospho-D-glycerate hydro-lyase (phosphoenolpyruvate-forming), EC 4.2.1.11
   H2O + phosphoenolpyruvate ⇌ 2-phospho-D-glycerate  (intracellular)
   Genes: Mbov_0482

4. acetyl-CoA:phosphate acetyltransferase, EC 2.3.1.8
   CoA + acetyl phosphate(2-) ⇌ acetyl-CoA(4-) + phosphate  (intracellular)
   Genes: Mbov_0150 or Mbov_0567

5. pyruvate:ferredoxin 2-oxidoreductase (CoA-acetylating), EC 1.2.7.-, 1.2.7.1
   H(+) + CO(2) + reduced ferredoxin + acetyl-CoA(4-) ⇌ CoA + oxidized ferredoxin + pyruvate  (intracellular)
   Genes: Mbov_0102 or Mbov_0103 or Mbov_0105 or Mbov_0106

6. ATP:pyruvate,water phosphotransferase, EC 2.7.9.2
   H2O + pyruvate + ATP ⇌ 2 H(+) + AMP + phosphoenolpyruvate + phosphate  (intracellular)
   Genes: Mbov_0155

7. ATP:acetate phosphotransferase, EC 2.7.2.1, 2.7.2.15
   acetyl phosphate(2-) + ADP ⇌ acetate + ATP  (intracellular)
   Genes: Mbov_0151 or Mbov_0568

8. 5,10-Methylenetetrahydrofolate:glycine hydroxymethyltransferase, EC 2.1.2.1
   (6R)-5,10-methylenetetrahydrofolate + H2O + glycine ⇌ L-serine + (6S)-5,6,7,8-tetrahydrofolate  (intracellular)
   Genes: Mbov_0077

9. 5,10-methylenetetrahydromethanopterin:glycine hydroxymethyltransferase, EC 2.1.2.-, 2.1.2.1
   H2O + glycine + 5,10-methylenetetrahydromethanopterin(3-) ⇌ L-serine + 5,6,7,8-tetrahydromethanopterin(3-)  (intracellular)
   Genes: Mbov_0077

10. L-Serine:glyoxylate aminotransferase, EC 2.6.1.45
   L-serine + glyoxylate ⇌ glycine + 3-hydroxypyruvate  (intracellular)
   Genes: Mbov_0077

Subsystem: Methane metabolism